A KEGG organism pathway
Organism: Magnetococcus marinus (Prokaryotes > Bacteria > other Pseudomonadota > Magnetococcus) (part 6 of 6)
Derived from the reference map by orthology, which does not show that the pathway is active here.

Further reactions:
- UDP-N-acetylmuramoyl-L-alanyl-gamma-D-glutamyl-meso-2,6-diaminopimelate <=> UDP-N-acetylmuramoyl-L-alanyl-D-glutamyl-6-carboxy-L-lysyl-D-alanyl-D-alanine. ATP + UDP-N-acetylmuramoyl-L-alanyl-gamma-D-glutamyl-meso-2,6-diaminopimelate + D-Alanyl-D-alanine <=> ADP + Orthophosphate + UDP-N-acetylmuramoyl-L-alanyl-D-glutamyl-6-carboxy-L-lysyl-D-alanyl-D-alanine (R04617, EC 6.3.2.10). Catalysed by UDP-N-acetylmuramoyl-tripeptide--D-alanyl-D-alanine ligase: Mmc1_0757.
- UDP-N-acetylmuramoyl-L-alanyl-D-glutamyl-6-carboxy-L-lysyl-D-alanyl-D-alanine <=> Undecaprenyl-diphospho-N-acetylmuramoyl-L-alanyl-D-glutamyl-meso-2,6-diaminopimeloyl-D-alanyl-D-alanine. UDP-N-acetylmuramoyl-L-alanyl-D-glutamyl-6-carboxy-L-lysyl-D-alanyl-D-alanine + di-trans,poly-cis-Undecaprenyl phosphate <=> UMP + Undecaprenyl-diphospho-N-acetylmuramoyl-L-alanyl-D-glutamyl-meso-2,6-diaminopimeloyl-D-alanyl-D-alanine (R05630, EC 2.7.8.13). Catalysed by phospho-N-acetylmuramoyl-pentapeptide-transferase: Mmc1_0756.
- Undecaprenyl-diphospho-N-acetylmuramoyl-L-alanyl-D-glutamyl-meso-2,6-diaminopimeloyl-D-alanyl-D-alanine <=> Undecaprenyl-diphospho-N-acetylmuramoyl-(N-acetylglucosamine)-L-alanyl-D-glutamyl-meso-2,6-diaminopimeloyl-D-alanyl-D-alanine. Undecaprenyl-diphospho-N-acetylmuramoyl-L-alanyl-D-glutamyl-meso-2,6-diaminopimeloyl-D-alanyl-D-alanine + UDP-N-acetyl-alpha-D-glucosamine <=> Undecaprenyl-diphospho-N-acetylmuramoyl-(N-acetylglucosamine)-L-alanyl-D-glutamyl-meso-2,6-diaminopimeloyl-D-alanyl-D-alanine + UDP (R05032, EC 2.4.1.227). Catalysed by UDP-N-acetylglucosamine--N-acetylmuramyl-(pentapeptide) pyrophosphoryl-undecaprenol N-acetylglucosamine transferase: Mmc1_0753.
- UDP-glucose <=> D-Glucose 1-phosphate. UDP-glucose + H2O <=> UMP + D-Glucose 1-phosphate (R00287, EC 3.6.1.9). Catalysed by nucleoside triphosphate diphosphatase: Mmc1_3102.
- Sucrose <=> D-Fructose. Sucrose + Amylose <=> D-Fructose + Amylose (R01823, EC 2.4.1.4). Catalysed by amylosucrase: Mmc1_3514.
- O-Succinyl-L-homoserine <=> L-Homocysteine. O-Succinyl-L-homoserine + Hydrogen sulfide <=> L-Homocysteine + Succinate (R01288, EC 2.5.1.-). Catalysed by O-succinylhomoserine sulfhydrylase: Mmc1_1942.
- Nicotinate D-ribonucleotide <=> Nicotinate. Nicotinate D-ribonucleotide + Diphosphate + ADP + Orthophosphate <=> Nicotinate + 5-Phospho-alpha-D-ribose 1-diphosphate + ATP + H2O + H+ (R01724, EC 6.3.4.21). Catalysed by nicotinate phosphoribosyltransferase: Mmc1_1212.
- Nicotinate <=> Nicotinamide. Nicotinamide + H2O <=> Nicotinate + Ammonia (R01268, EC 3.5.1.19). Catalysed by nicotinamidase/pyrazinamidase: Mmc1_1211.
- Nicotinate D-ribonucleotide <=> Deamino-NAD+. Deamino-NAD+ + H2O <=> AMP + Nicotinate D-ribonucleotide (R03004, EC 3.6.1.9). Catalysed by nucleoside triphosphate diphosphatase: Mmc1_3102.
- Nicotinate D-ribonucleotide <=> Nicotinate D-ribonucleoside. Nicotinate D-ribonucleotide + H2O <=> Nicotinate D-ribonucleoside + Orthophosphate (R03346, EC 3.1.3.5). Catalysed by 5'/3'-nucleotidase: Mmc1_0373.
- NAD+ <=> NADP+. ATP + NAD+ <=> ADP + NADP+ (R00104, EC 2.7.1.23). Catalysed by NAD+ kinase: Mmc1_1764.
- NAD+ <=> NADP+. NADPH + NAD+ + H+ <=> NADP+ + NADH + H+ (R13176, EC 7.1.1.1). Catalysed by proton-translocating NAD(P)+ transhydrogenase subunit alpha: Mmc1_2119; proton-translocating NAD(P)+ transhydrogenase subunit beta: Mmc1_2120.
- dGDP <=> dGTP. dGTP + Pyruvate <=> dGDP + Phosphoenolpyruvate (R01858, EC 2.7.1.40). Catalysed by pyruvate kinase: Mmc1_0728, Mmc1_1432.
- dGDP <=> dGMP. ATP + dGMP <=> ADP + dGDP (R02090, EC 2.7.4.8). Catalysed by guanylate kinase: Mmc1_0251, Mmc1_0641.
- dCDP <=> dCMP. ATP + dCMP <=> ADP + dCDP (R01665, EC 2.7.4.25). Catalysed by CMP/dCMP kinase: Mmc1_0173.
- L-Alanine <=> Pyruvate. L-Alanine + NAD+ + H2O <=> Pyruvate + Ammonia + NADH + H+ (R00396, EC 1.4.1.1). Catalysed by alanine dehydrogenase: Mmc1_0055.
- L-Alanine <=> D-Alanine (R00401, EC 5.1.1.1). Catalysed by alanine racemase: Mmc1_0259.
- Oxalate <=> Oxalyl-CoA. ATP + Oxalate + CoA <=> AMP + Diphosphate + Oxalyl-CoA (R01558, EC 6.2.1.8). Catalysed by oxalate---CoA ligase: Mmc1_1161.
- Indole <=> L-Tryptophan. L-Serine + Indole <=> L-Tryptophan + H2O (R00674, EC 4.2.1.20). Catalysed by tryptophan synthase alpha chain: Mmc1_0338; tryptophan synthase beta chain: Mmc1_0337; tryptophan synthase beta chain: Mmc1_0346.
- O-Phospho-L-serine <=> L-Cysteine. O-Phospho-L-serine + Hydrogen sulfide <=> L-Cysteine + Orthophosphate (R07274, EC 2.5.1.47). Catalysed by cysteine synthase: Mmc1_3416.
- Thymine <=> Thymidine. Thymidine + Orthophosphate <=> Thymine + 2-Deoxy-D-ribose 1-phosphate (R01570, EC 2.4.2.2). Catalysed by purine/pyrimidine-nucleoside phosphorylase: Mmc1_2532.
- dTTP <=> dTMP. dTTP + H2O <=> dTMP + Diphosphate (R11323, EC 3.6.1.9, 3.6.1.-). Catalysed by nucleoside triphosphate diphosphatase: Mmc1_3102; nucleoside triphosphate pyrophosphatase: Mmc1_3353.
- Thymidine <=> dTMP. dTMP + H2O <=> Thymidine + Orthophosphate (R01569, EC 3.1.3.5, 3.1.3.89). Catalysed by 5'/3'-nucleotidase: Mmc1_0373; 5'-nucleotidase: Mmc1_1285.
- 7,8-Diaminononanoate <=> 8-Amino-7-(carboxyamino)nonanoate. 7,8-Diaminononanoate + CO2 <=> 8-Amino-7-(carboxyamino)nonanoate (R12933, EC 6.3.3.3). Catalysed by dethiobiotin synthetase: Mmc1_0036.
- 3-Hydroxypimeloyl-CoA <=> 3-Oxopimeloyl-CoA. 3-Hydroxypimeloyl-CoA + NAD+ <=> 3-Oxopimeloyl-CoA + NADH + H+ (R05305, EC 1.1.1.35). Catalysed by 3-hydroxyacyl-CoA dehydrogenase / enoyl-CoA hydratase / 3-hydroxybutyryl-CoA epimerase: Mmc1_3556.
- Biotin <=> Biotinyl-5'-AMP. ATP + Biotin <=> Diphosphate + Biotinyl-5'-AMP (R01074, EC 6.3.4.15). Catalysed by BirA family transcriptional regulator, biotin operon repressor / biotin---[acetyl-CoA-carboxylase] ligase: Mmc1_1476.
- Biotinyl-5'-AMP <=> Holo-[carboxylase]. Biotinyl-5'-AMP + Apo-[carboxylase] <=> AMP + Holo-[carboxylase] (R05145, EC 6.3.4.15). Catalysed by BirA family transcriptional regulator, biotin operon repressor / biotin---[acetyl-CoA-carboxylase] ligase: Mmc1_1476.
- Urea <=> HCO3-. Urea + 2 H2O <=> HCO3- + 2 Ammonia (R13420, EC 3.5.1.5). Catalysed by urease subunit alpha: Mmc1_1027; urease subunit beta: Mmc1_1026; urease subunit gamma: Mmc1_1025.
- HCO3- <=> CO2. HCO3- + H+ <=> CO2 + H2O (R10092, EC 4.2.1.1). Catalysed by carbonic anhydrase: Mmc1_2491; carbonic anhydrase: Mmc1_1447.
- S-Adenosyl-L-homocysteine <=> S-Inosyl-L-homocysteine. S-Adenosyl-L-homocysteine + H2O <=> S-Inosyl-L-homocysteine + Ammonia (R00193, EC 3.5.4.28). Catalysed by 5-methylthioadenosine/S-adenosylhomocysteine deaminase: Mmc1_1915.
- 7,8-Dihydrobiopterin <=> Biopterin. 7,8-Dihydrobiopterin + NADP+ <=> Biopterin + NADPH + H+ (R12644, EC 1.5.1.33). Catalysed by pteridine reductase: Mmc1_1660.
- Tetrahydrobiopterin <=> Biopterin. Tetrahydrobiopterin + 2 NADP+ <=> Biopterin + 2 NADPH + 2 H+ (R01812, EC 1.5.1.33). Catalysed by pteridine reductase: Mmc1_1660.
- 4a-Hydroxytetrahydrobiopterin <=> Dihydrobiopterin. 4a-Hydroxytetrahydrobiopterin <=> Dihydrobiopterin + H2O (R04734, EC 4.2.1.96). Catalysed by 4a-hydroxytetrahydrobiopterin dehydratase: Mmc1_2161.
- Tetrahydrobiopterin <=> 7,8-Dihydrobiopterin. Tetrahydrobiopterin + NADP+ <=> 7,8-Dihydrobiopterin + NADPH + H+ (R11765, EC 1.5.1.33). Catalysed by pteridine reductase: Mmc1_1660.
- O-Acetyl-L-serine <=> S-Sulfo-L-cysteine. O-Acetyl-L-serine + Thiosulfate <=> S-Sulfo-L-cysteine + Acetate (R03132, EC 2.5.1.144). Catalysed by S-sulfo-L-cysteine synthase (O-acetyl-L-serine-dependent): Mmc1_2102.
- Reduced FMN <=> Dimethylbenzimidazole. Reduced FMN + Oxygen <=> Dimethylbenzimidazole + D-Erythrose 4-phosphate + H2O (R09083, EC 1.13.11.79). Catalysed by 5,6-dimethylbenzimidazole synthase: Mmc1_1683.
- Reduced FMN <=> Prenylated FMNH2. Dimethylallyl phosphate + Reduced FMN <=> Prenylated FMNH2 + Orthophosphate (R11225, EC 2.5.1.129). Catalysed by flavin prenyltransferase: Mmc1_0825.
- Molybdoenzyme molybdenum cofactor <=> Guanylyl molybdenum cofactor. Molybdoenzyme molybdenum cofactor + GTP <=> Guanylyl molybdenum cofactor + Diphosphate (R11581, EC 2.7.7.77). Catalysed by molybdenum cofactor guanylyltransferase: Mmc1_2142.
- 5-Oxoproline <=> L-Glutamate. ATP + 5-Oxoproline + 2 H2O <=> ADP + Orthophosphate + L-Glutamate (R00251, EC 3.5.2.9). Catalysed by 5-oxoprolinase (ATP-hydrolysing): Mmc1_1513.
- Propanoate <=> Propanoyl-CoA. ATP + Propanoate + CoA <=> ADP + Orthophosphate + Propanoyl-CoA (R00920, EC 6.2.1.13). Catalysed by acetate---CoA ligase (ADP-forming): Mmc1_1098.
- Propanoate <=> Propanoyl-CoA. ATP + Propanoate + CoA <=> AMP + Diphosphate + Propanoyl-CoA (R00925, EC 6.2.1.1, 6.2.1.17). Catalysed by acetyl-CoA synthetase: Mmc1_0598; propionyl-CoA synthetase: Mmc1_0383.
- D-Tagatose 6-phosphate <=> D-Tagatose 1,6-bisphosphate. D-Tagatose 6-phosphate + ATP <=> D-Tagatose 1,6-bisphosphate + ADP (R03236, EC 2.7.1.11). Catalysed by 6-phosphofructokinase 1: Mmc1_3024; ATP-dependent phosphofructokinase / diphosphate-dependent phosphofructokinase: Mmc1_1917.
- D-Tagatose 6-phosphate <=> D-Tagatose 1,6-bisphosphate. CTP + D-Tagatose 6-phosphate <=> CDP + D-Tagatose 1,6-bisphosphate (R03237, EC 2.7.1.11). Catalysed by 6-phosphofructokinase 1: Mmc1_3024.
- D-Tagatose 6-phosphate <=> D-Tagatose 1,6-bisphosphate. UTP + D-Tagatose 6-phosphate <=> UDP + D-Tagatose 1,6-bisphosphate (R03238, EC 2.7.1.11). Catalysed by 6-phosphofructokinase 1: Mmc1_3024.
- D-Tagatose 6-phosphate <=> D-Tagatose 1,6-bisphosphate. ITP + D-Tagatose 6-phosphate <=> IDP + D-Tagatose 1,6-bisphosphate (R03239, EC 2.7.1.11). Catalysed by 6-phosphofructokinase 1: Mmc1_3024.
- myo-Inositol 4-phosphate <=> myo-Inositol. myo-Inositol 4-phosphate + H2O <=> myo-Inositol + Orthophosphate (R01186, EC 3.1.3.25). Catalysed by myo-inositol-1(or 4)-monophosphatase: Mmc1_0078, Mmc1_3283.
- Agmatine <=> N1-[(S)-3-amino-3-carboxypropyl]agmatine. N1-[(S)-3-amino-3-carboxypropyl]agmatine + NADP+ + H2O <=> Agmatine + L-Aspartate 4-semialdehyde + NADPH + H+ (R13291, EC 1.5.1.55). Catalysed by carboxyaminopropylagmatine dehydrogenase: Mmc1_1081.
- N1-[(S)-3-amino-3-carboxypropyl]agmatine <=> N1-(3-Aminopropyl)agmatine. N1-[(S)-3-amino-3-carboxypropyl]agmatine <=> N1-(3-Aminopropyl)agmatine + CO2 (R13284, EC 4.1.1.127). Catalysed by carboxyaminopropylagmatine decarboxylase: Mmc1_1082.
- N1-(3-Aminopropyl)agmatine <=> Spermidine. N1-(3-Aminopropyl)agmatine + H2O <=> Spermidine + Urea (R10347, EC 3.5.3.24). Catalysed by N1-aminopropylagmatine ureohydrolase: Mmc1_3564.
- sn-Glycerol 3-phosphate <=> Glycerone phosphate. sn-Glycerol 3-phosphate + NAD+ <=> Glycerone phosphate + NADH + H+ (R00842, EC 1.1.1.94). Catalysed by glycerol-3-phosphate dehydrogenase (NAD(P)+): Mmc1_0741.
- sn-Glycerol 3-phosphate <=> Glycerone phosphate. sn-Glycerol 3-phosphate + NADP+ <=> Glycerone phosphate + NADPH + H+ (R00844, EC 1.1.1.94). Catalysed by glycerol-3-phosphate dehydrogenase (NAD(P)+): Mmc1_0741.
- sn-Glycerol 3-phosphate <=> Glycerone phosphate. sn-Glycerol 3-phosphate + FAD <=> Glycerone phosphate + FADH2 (R00848, EC 1.1.5.3). Catalysed by glycerol-3-phosphate dehydrogenase: Mmc1_2531.
- sn-Glycerol 3-phosphate <=> 1-Acyl-sn-glycerol 3-phosphate. Acyl phosphate + sn-Glycerol 3-phosphate <=> 1-Acyl-sn-glycerol 3-phosphate + Orthophosphate (R12241, EC 2.3.1.275). Catalysed by acyl phosphate:glycerol-3-phosphate acyltransferase: Mmc1_3662.
- 1,2-Diacyl-sn-glycerol <=> Phosphatidate. ATP + 1,2-Diacyl-sn-glycerol <=> ADP + Phosphatidate (R02240, EC 2.7.1.107). Catalysed by diacylglycerol kinase (ATP): Mmc1_2290.
- CDP-diacylglycerol <=> Phosphatidylglycerophosphate. CDP-diacylglycerol + sn-Glycerol 3-phosphate <=> CMP + Phosphatidylglycerophosphate (R01801, EC 2.7.8.5). Catalysed by CDP-diacylglycerol---glycerol-3-phosphate 3-phosphatidyltransferase: Mmc1_1878.
- Phosphatidylglycerophosphate <=> Phosphatidylglycerol. Phosphatidylglycerophosphate + H2O <=> Phosphatidylglycerol + Orthophosphate (R02029, EC 3.1.3.27). Catalysed by phosphatidylglycerophosphatase A: Mmc1_0491.
- CDP-diacylglycerol + Phosphatidylglycerol <=> Cardiolipin. Phosphatidylglycerol + CDP-diacylglycerol <=> Cardiolipin + CMP (R02030, EC 2.7.8.41). Catalysed by cardiolipin synthase (CMP-forming): Mmc1_2314.
- D-Glucose 6-phosphate <=> D-Fructose 6-phosphate (R00771, EC 5.3.1.9). Catalysed by glucose-6-phosphate isomerase: Mmc1_1935.
- Cys-Gly <=> Glycine + L-Cysteine. Cys-Gly + H2O <=> L-Cysteine + Glycine (R00899, EC 3.4.11.1, 3.4.11.2). Catalysed by leucyl aminopeptidase: Mmc1_2676; aminopeptidase N: Mmc1_1919.
- Glutathione <=> R-S-Glutathione. RX + Glutathione <=> Halide + R-S-Glutathione (R03522, EC 2.5.1.18). Catalysed by glutathione S-transferase: Mmc1_1076, Mmc1_3681.
- R-S-Cysteinylglycine <=> S-Substituted L-cysteine. R-S-Cysteinylglycine + H2O <=> S-Substituted L-cysteine + Glycine (R04951, EC 3.4.11.1, 3.4.11.2). Catalysed by leucyl aminopeptidase: Mmc1_2676; aminopeptidase N: Mmc1_1919.
- Nitroalkane <=> Nitrite. Ethylnitronate + Oxygen + Reduced FMN <=> Acetaldehyde + Nitrite + FMN + H2O (R00025, EC 1.13.12.16). Catalysed by nitronate monooxygenase: Mmc1_3736.
- Trithionate <=> HSO3-. Trithionate + HO- + NAD+ + 2 H2O <=> 3 HSO3- + NADH + H+ (R00295, EC 1.8.1.22). Catalysed by dissimilatory sulfite reductase alpha subunit: Mmc1_2156; dissimilatory sulfite reductase beta subunit: Mmc1_2157; dissimilatory sulfite reductase flavoprotein subunit: Mmc1_2158.
- L-Asparagine <=> L-Aspartate. ATP + L-Aspartate + L-Glutamine + H2O <=> AMP + Diphosphate + L-Asparagine + L-Glutamate (R00578, EC 6.3.5.4). Catalysed by asparagine synthase (glutamine-hydrolysing): Mmc1_0216, Mmc1_0573, Mmc1_0596, Mmc1_3228.
- ITP <=> IMP. ITP + H2O <=> IMP + Diphosphate (R00720, EC 3.6.1.66). Catalysed by XTP/dITP diphosphohydrolase: Mmc1_3009; nucleoside triphosphate diphosphatase: Mmc1_3102.
- ITP <=> IDP. ATP + IDP <=> ADP + ITP (R00722, EC 2.7.4.6). Catalysed by nucleoside-diphosphate kinase: Mmc1_2992.
- Sucrose 6'-phosphate <=> UDP-glucose. UDP-glucose + D-Fructose 6-phosphate <=> UDP + Sucrose 6'-phosphate (R00766, EC 2.4.1.14). Catalysed by sucrose-phosphate synthase: Mmc1_3516.
- Dolichyl phosphate D-mannose <=> GDP-mannose + Dolichyl phosphate. GDP-mannose + Dolichyl phosphate <=> GDP + Dolichyl phosphate D-mannose (R01009, EC 2.4.1.83). Catalysed by dolichol-phosphate mannosyltransferase: Mmc1_2869.
- ADP-ribose <=> D-Ribose 5-phosphate. ADP-ribose + H2O <=> AMP + D-Ribose 5-phosphate (R01054, EC 3.6.1.13, 3.6.1.-). Catalysed by ADP-ribose diphosphatase: Mmc1_0105.
- O-Acetyl-L-homoserine <=> L-Homocysteine. O-Acetyl-L-homoserine + Hydrogen sulfide <=> L-Homocysteine + Acetate (R01287, EC 2.5.1.49). Catalysed by O-acetylhomoserine (thiol)-lyase: Mmc1_1822.
- Acyl-[acyl-carrier protein] <=> trans-2,3-Dehydroacyl-[acyl-carrier protein]. Acyl-[acyl-carrier protein] + NADP+ <=> trans-2,3-Dehydroacyl-[acyl-carrier protein] + NADPH + H+ (R01404, EC 1.3.1.10). Catalysed by enoyl-[acyl-carrier protein] reductase I: Mmc1_3620.
- Cob(I)alamin <=> Cobamide coenzyme. ATP + Cob(I)alamin <=> Triphosphate + Cobamide coenzyme (R01492, EC 2.5.1.17). Catalysed by cob(I)alamin adenosyltransferase: Mmc1_0537.
- Deoxycytidine <=> dCMP. dCMP + H2O <=> Deoxycytidine + Orthophosphate (R01664, EC 3.1.3.5, 3.1.3.89). Catalysed by 5'/3'-nucleotidase: Mmc1_0373; 5'-nucleotidase: Mmc1_1285.
- (R)-S-Lactoylglutathione <=> (R)-Lactate. (R)-S-Lactoylglutathione + H2O <=> Glutathione + (R)-Lactate (R01736, EC 3.1.2.6). Catalysed by hydroxyacylglutathione hydrolase: Mmc1_1657, Mmc1_3707.
- O-Acetyl-L-homoserine <=> L-Homoserine. Acetyl-CoA + L-Homoserine <=> CoA + O-Acetyl-L-homoserine (R01776, EC 2.3.1.31). Catalysed by homoserine O-acetyltransferase/O-succinyltransferase: Mmc1_3190.
- O-Acetyl-L-homoserine <=> L-Homocysteine. O-Acetyl-L-homoserine + Thiosulfate + Thioredoxin + H+ <=> L-Homocysteine + Sulfite + Thioredoxin disulfide + Acetate (R02026). Catalysed by O-acetylhomoserine (thiol)-lyase: Mmc1_1822.
- Nicotinamide-beta-riboside <=> Nicotinamide D-ribonucleotide. Nicotinamide D-ribonucleotide + H2O <=> Nicotinamide-beta-riboside + Orthophosphate (R02323, EC 3.1.3.5). Catalysed by 5'/3'-nucleotidase: Mmc1_0373.
- Nicotinamide D-ribonucleotide <=> NAD+. NAD+ + H2O <=> AMP + Nicotinamide D-ribonucleotide (R00103, EC 3.6.1.9). Catalysed by nucleoside triphosphate diphosphatase: Mmc1_3102.
- Nicotinamide D-ribonucleotide <=> NAD+. ATP + Nicotinamide D-ribonucleotide <=> Diphosphate + NAD+ (R00137, EC 2.7.7.18). Catalysed by nicotinate-nucleotide adenylyltransferase: Mmc1_3347.
- Deoxyuridine <=> dUMP. dUMP + H2O <=> Deoxyuridine + Orthophosphate (R02102, EC 3.1.3.5, 3.1.3.89). Catalysed by 5'/3'-nucleotidase: Mmc1_0373; 5'-nucleotidase: Mmc1_1285.
- (R)-S-Lactoylglutathione <=> Methylglyoxal. (R)-S-Lactoylglutathione <=> Glutathione + Methylglyoxal (R02530, EC 4.4.1.5). Catalysed by lactoylglutathione lyase: Mmc1_3401.
- beta-D-Fructose 6-phosphate <=> alpha-D-Glucose 6-phosphate. alpha-D-Glucose 6-phosphate <=> beta-D-Fructose 6-phosphate (R02740, EC 5.3.1.9). Catalysed by glucose-6-phosphate isomerase: Mmc1_1935.
- 2-Deoxy-D-ribose 1-phosphate <=> 2-Deoxy-D-ribose 5-phosphate (R02749, EC 5.4.2.7). Catalysed by phosphopentomutase: Mmc1_2446.
- 3-Oxoacyl-[acyl-carrier protein] <=> (3R)-3-Hydroxyacyl-[acyl-carrier protein]. (3R)-3-Hydroxyacyl-[acyl-carrier protein] + NADP+ <=> 3-Oxoacyl-[acyl-carrier protein] + NADPH + H+ (R02767, EC 1.1.1.100). Catalysed by 3-oxoacyl-[acyl-carrier protein] reductase: Mmc1_1874.
- (3R)-3-Hydroxyacyl-[acyl-carrier protein] <=> trans-2,3-Dehydroacyl-[acyl-carrier protein]. (3R)-3-Hydroxyacyl-[acyl-carrier protein] <=> trans-2,3-Dehydroacyl-[acyl-carrier protein] + H2O (R10208, EC 4.2.1.59). Catalysed by 3-hydroxyacyl-[acyl-carrier-protein] dehydratase: Mmc1_1850.
- UDP-N-acetylmuramoyl-L-alanine <=> UDP-N-acetylmuramoyl-L-alanyl-D-glutamate. ATP + UDP-N-acetylmuramoyl-L-alanine + D-Glutamate <=> ADP + Orthophosphate + UDP-N-acetylmuramoyl-L-alanyl-D-glutamate (R02783, EC 6.3.2.9). Catalysed by UDP-N-acetylmuramoylalanine--D-glutamate ligase: Mmc1_0755.
- UDP-N-acetylmuramoyl-L-alanyl-gamma-D-glutamyl-L-lysine <=> UDPMurNAc(oyl-L-Ala-D-gamma-Glu-L-Lys-D-Ala-D-Ala). ATP + UDP-N-acetylmuramoyl-L-alanyl-gamma-D-glutamyl-L-lysine + D-Alanyl-D-alanine <=> ADP + Orthophosphate + UDPMurNAc(oyl-L-Ala-D-gamma-Glu-L-Lys-D-Ala-D-Ala) (R04573, EC 6.3.2.10). Catalysed by UDP-N-acetylmuramoyl-tripeptide--D-alanyl-D-alanine ligase: Mmc1_0757.
- UDPMurNAc(oyl-L-Ala-D-gamma-Glu-L-Lys-D-Ala-D-Ala) <=> MurAc(oyl-L-Ala-D-gamma-Glu-L-Lys-D-Ala-D-Ala)-diphospho-undecaprenol. UDPMurNAc(oyl-L-Ala-D-gamma-Glu-L-Lys-D-Ala-D-Ala) + di-trans,poly-cis-Undecaprenyl phosphate <=> UMP + MurAc(oyl-L-Ala-D-gamma-Glu-L-Lys-D-Ala-D-Ala)-diphospho-undecaprenol (R05629, EC 2.7.8.13). Catalysed by phospho-N-acetylmuramoyl-pentapeptide-transferase: Mmc1_0756.
- MurAc(oyl-L-Ala-D-gamma-Glu-L-Lys-D-Ala-D-Ala)-diphospho-undecaprenol <=> Undecaprenyl-diphospho-N-acetylmuramoyl-(N-acetylglucosamine)-L-alanyl-gamma-D-glutamyl-L-lysyl-D-alanyl-D-alanine. MurAc(oyl-L-Ala-D-gamma-Glu-L-Lys-D-Ala-D-Ala)-diphospho-undecaprenol + UDP-N-acetyl-alpha-D-glucosamine <=> Undecaprenyl-diphospho-N-acetylmuramoyl-(N-acetylglucosamine)-L-alanyl-gamma-D-glutamyl-L-lysyl-D-alanyl-D-alanine + UDP (R05662, EC 2.4.1.227). Catalysed by UDP-N-acetylglucosamine--N-acetylmuramyl-(pentapeptide) pyrophosphoryl-undecaprenol N-acetylglucosamine transferase: Mmc1_0753.
- XTP <=> Xanthosine 5'-phosphate. XTP + H2O <=> Xanthosine 5'-phosphate + Diphosphate (R02720, EC 3.6.1.66). Catalysed by XTP/dITP diphosphohydrolase: Mmc1_3009.
- Pantetheine <=> Pantetheine 4'-phosphate. ATP + Pantetheine <=> ADP + Pantetheine 4'-phosphate (R02971, EC 2.7.1.33). Catalysed by type III pantothenate kinase: Mmc1_1477.
- UDP-N-acetylmuramoyl-L-alanine <=> UDP-N-acetylmuramate. ATP + UDP-N-acetylmuramate + L-Alanine <=> ADP + Orthophosphate + UDP-N-acetylmuramoyl-L-alanine (R03193, EC 6.3.2.8). Catalysed by UDP-N-acetylmuramate--alanine ligase: Mmc1_0752.
- 2',3'-Cyclic AMP <=> 3'-AMP. 2',3'-Cyclic AMP + H2O <=> 3'-AMP (R03537, EC 3.1.4.16). Catalysed by 2',3'-cyclic-nucleotide 2'-phosphodiesterase: Mmc1_0496.
- 3'-AMP <=> Adenosine. 3'-AMP + H2O <=> Adenosine + Orthophosphate (R01562, EC 3.1.3.6). Catalysed by 5'/3'-nucleotidase: Mmc1_0373.
- 2',3'-Cyclic UMP <=> 3'-UMP. 2',3'-Cyclic UMP + H2O <=> 3'-UMP (R03538, EC 3.1.4.16). Catalysed by 2',3'-cyclic-nucleotide 2'-phosphodiesterase: Mmc1_0496.
- 3'-UMP <=> Uridine. 3'-UMP + H2O <=> Uridine + Orthophosphate (R01877, EC 3.1.3.6). Catalysed by 5'/3'-nucleotidase: Mmc1_0373.
- Carbamate <=> Carbamoyl phosphate. ATP + Carbamate <=> ADP + Carbamoyl phosphate (R01395, EC 6.3.5.5). Catalysed by carbamoyl-phosphate synthase large subunit: Mmc1_3018; carbamoyl-phosphate synthase small subunit: Mmc1_3019.
- D-Allose 6-phosphate <=> D-Allulose 6-phosphate (R09030, EC 5.3.1.6). Catalysed by ribose 5-phosphate isomerase B: Mmc1_0170.
- Hydrogen selenide <=> Selenophosphoric acid. ATP + Hydrogen selenide + H2O <=> AMP + Selenophosphoric acid + Orthophosphate (R03595, EC 2.7.9.3). Catalysed by selenide, water dikinase: Mmc1_2385.
- Glutaminyl-tRNA <=> L-Glutamyl-tRNA(Gln). Glutaminyl-tRNA + L-Glutamate + Orthophosphate + ADP <=> L-Glutamyl-tRNA(Gln) + L-Glutamine + ATP + H2O (R03905, EC 6.3.5.7). Catalysed by aspartyl-tRNA(Asn)/glutamyl-tRNA(Gln) amidotransferase subunit A: Mmc1_0682; aspartyl-tRNA(Asn)/glutamyl-tRNA(Gln) amidotransferase subunit B: Mmc1_0681; aspartyl-tRNA(Asn)/glutamyl-tRNA(Gln) amidotransferase subunit C: Mmc1_0683.
- 2',3'-Cyclic CMP <=> 3'-CMP. 2',3'-Cyclic CMP + H2O <=> 3'-CMP (R03929, EC 3.1.4.16). Catalysed by 2',3'-cyclic-nucleotide 2'-phosphodiesterase: Mmc1_0496.
- 3'-CMP <=> Cytidine. 3'-CMP + H2O <=> Cytidine + Orthophosphate (R02370, EC 3.1.3.6). Catalysed by 5'/3'-nucleotidase: Mmc1_0373.
- 3-Hydroxyisovaleryl-CoA <=> 3-Methylcrotonyl-CoA. 3-Hydroxyisovaleryl-CoA <=> 3-Methylcrotonyl-CoA + H2O (R04137, EC 4.2.1.17). Catalysed by 3-hydroxyacyl-CoA dehydrogenase / enoyl-CoA hydratase / 3-hydroxybutyryl-CoA epimerase: Mmc1_3556.
- (2S,3S)-3-Hydroxy-2-methylbutanoyl-CoA <=> 2-Methylacetoacetyl-CoA. (2S,3S)-3-Hydroxy-2-methylbutanoyl-CoA + NAD+ <=> 2-Methylacetoacetyl-CoA + NADH + H+ (R04203, EC 1.1.1.35). Catalysed by 3-hydroxyacyl-CoA dehydrogenase / enoyl-CoA hydratase / 3-hydroxybutyryl-CoA epimerase: Mmc1_3556.
- (2S,3S)-3-Hydroxy-2-methylbutanoyl-CoA <=> 2-Methylbut-2-enoyl-CoA. (2S,3S)-3-Hydroxy-2-methylbutanoyl-CoA <=> 2-Methylbut-2-enoyl-CoA + H2O (R04204, EC 4.2.1.17). Catalysed by 3-hydroxyacyl-CoA dehydrogenase / enoyl-CoA hydratase / 3-hydroxybutyryl-CoA epimerase: Mmc1_3556.
- Selenohomocysteine <=> L-Selenomethionine. Selenohomocysteine + 5-Methyltetrahydropteroyltri-L-glutamate <=> L-Selenomethionine + Tetrahydropteroyltri-L-glutamate (R09365, EC 2.1.1.13). Catalysed by 5-methyltetrahydrofolate--homocysteine methyltransferase: Mmc1_3690.
- L-Selenomethionine <=> Methaneselenol. L-Selenomethionine + H2O <=> Methaneselenol + Ammonia + 2-Oxobutanoate (R04770, EC 4.4.1.11). Catalysed by methionine-gamma-lyase: Mmc1_0771.
- L-Selenomethionine <=> Selenomethionyl-tRNA(Met). ATP + L-Selenomethionine + tRNA(Met) <=> AMP + Diphosphate + Selenomethionyl-tRNA(Met) (R04773, EC 6.1.1.10). Catalysed by methionyl-tRNA synthetase: Mmc1_1856.
- 2',3'-Cyclic GMP <=> Guanosine 3'-phosphate. 2',3'-Cyclic GMP + H2O <=> Guanosine 3'-phosphate (R05135, EC 3.1.4.16). Catalysed by 2',3'-cyclic-nucleotide 2'-phosphodiesterase: Mmc1_0496.
- Guanosine 3'-phosphate <=> Guanosine. Guanosine 3'-phosphate + H2O <=> Guanosine + Orthophosphate (R02148, EC 3.1.3.6). Catalysed by 5'/3'-nucleotidase: Mmc1_0373.
- Cobalt-precorrin 3 <=> Cobalt-precorrin 4. Cobalt-precorrin 3 + S-Adenosyl-L-methionine <=> Cobalt-precorrin 4 + S-Adenosyl-L-homocysteine (R05809, EC 2.1.1.131). Catalysed by precorrin-3B C17-methyltransferase / cobalt-factor III methyltransferase: Mmc1_3128.
- (S)-2-Aminobutanoate <=> 2-Oxobutanoate. (S)-2-Aminobutanoate + 2-Oxoglutarate <=> 2-Oxobutanoate + L-Glutamate (R10991, EC 2.6.1.42). Catalysed by branched-chain amino acid aminotransferase: Mmc1_1863.
- (S)-2-Aminobutanoate <=> gamma-L-Glutamyl-L-2-aminobutyrate. ATP + L-Glutamate + (S)-2-Aminobutanoate <=> ADP + Orthophosphate + gamma-L-Glutamyl-L-2-aminobutyrate (R10993, EC 6.3.2.2). Catalysed by glutamate---cysteine ligase: Mmc1_3679.
- gamma-L-Glutamyl-L-2-aminobutyrate <=> Ophthalmate. ATP + gamma-L-Glutamyl-L-2-aminobutyrate + Glycine <=> ADP + Orthophosphate + Ophthalmate (R10994, EC 6.3.2.3). Catalysed by glutathione synthase: Mmc1_3083.
- H. pylori KDO2-lipid IVA <=> Stearoyl-KDO2-lipid IVA. Octadecanoyl-[acyl-carrier protein] + H. pylori KDO2-lipid IVA <=> Stearoyl-KDO2-lipid IVA + Acyl-carrier protein (R12193, EC 2.3.1.-). Catalysed by Kdo2-lipid IVA lauroyltransferase/acyltransferase: Mmc1_1551.
- Acyl-[acyl-carrier protein] <=> Acyl phosphate. Acyl-[acyl-carrier protein] + Orthophosphate <=> Acyl phosphate + Acyl-carrier protein (R12240, EC 2.3.1.274). Catalysed by phosphate acyltransferase: Mmc1_1644.
- Acyl-[acyl-carrier protein] + Malonyl-[acyl-carrier protein] <=> 3-Oxoacyl-[acyl-carrier protein] + CO2 + Acyl-carrier protein (R02768, EC 2.3.1.179). Catalysed by 3-oxoacyl-[acyl-carrier-protein] synthase II: Mmc1_1872.

Other genes on the map:
- Mmc1_2353: cytochrome c oxidase, cbb3-type, subunit I [K00404; EC 7.1.1.9]
- Mmc1_2354: cytochrome c oxidase cbb3-type subunit II [K00405]
- Mmc1_2355: cytochrome c oxidase cbb3-type subunit III [K00406]
- Mmc1_0358: ubiquinol-cytochrome c reductase, iron-sulfur subunit [K00411; EC 7.1.1.8]
- Mmc1_0357: ubiquinol-cytochrome c reductase cytochrome b subunit [K00412]
- Mmc1_0356: ubiquinol-cytochrome c reductase cytochrome c1 subunit [K00413]
- Mmc1_3674: ATP synthase F0 subcomplex A subunit [K02108]
- Mmc1_3676: F-type H+-transporting ATPase subunit b [K02109]
- Mmc1_3675: F-type H+-transporting ATPase subunit c [K02110]
- Mmc1_3460: ATP synthase F1 subcomplex alpha subunit [K02111; EC 7.1.2.2, 7.2.2.1]
- Mmc1_3458: ATP synthase F1 subcomplex beta subunit [K02112; EC 7.1.2.2, 7.2.2.1]
- Mmc1_3461: F-type H+-transporting ATPase subunit delta [K02113]
- Mmc1_3457: F-type H+-transporting ATPase subunit epsilon [K02114]
- Mmc1_3459: F-type H+-transporting ATPase subunit gamma [K02115]
- Mmc1_1550: lipopolysaccharide heptosyltransferase I [K02841; EC 2.4.99.23]
- Mmc1_1552: lipopolysaccharide heptosyltransferase II [K02843; EC 2.4.99.24]
- Mmc1_1546: UDP-glucose:(heptosyl)LPS alpha-1,3-glucosyltransferase [K02844; EC 2.4.1.-]
- Mmc1_2415: lipopolysaccharide heptosyltransferase III, putative [K02849; EC 2.4.99.25]
- Mmc1_0759: peptidoglycan synthetase FtsI [K03587; EC 3.4.16.4]
- Mmc1_2321: penicillin-binding protein, 1A family [K05366; EC 2.4.99.28, 3.4.16.4]
- Mmc1_1415: peptidoglycan glycosyltransferase [K05515; EC 3.4.16.4]
- Mmc1_1471: penicillin-binding protein 6, Serine peptidase, MEROPS family S11 [K07258; EC 3.4.16.4]
- Mmc1_3553: cytochrome c, class I [K08738]

Name of this pathway: Metabolic pathways - Magnetococcus marinus
KEGG pathway mgm01100

Modules complete in this genome:
- Valine/isoleucine biosynthesis, pyruvate => valine / 2-oxobutanoate => isoleucine (M00019)
- Cysteine biosynthesis, serine => cysteine (M00021)
- Tryptophan biosynthesis, chorismate => tryptophan (M00023)
- Histidine biosynthesis, PRPP => histidine (M00026)
- Ornithine biosynthesis, glutamate => ornithine (M00028)
- Adenine ribonucleotide biosynthesis, IMP => ADP,ATP (M00049)
- Guanine ribonucleotide biosynthesis, IMP => GDP,GTP (M00050)
- Pyrimidine ribonucleotide biosynthesis, UMP => UDP/UTP,CDP/CTP (M00052)
- beta-Oxidation, acyl-CoA synthesis (M00086)
- CMP-KDO biosynthesis, ribulose-5P => CMP-KDO (M00063)
- ADP-LDmanHep biosynthesis, sedoheptulose-7P => ADP-LDmanHep (M00064)
- NADH:quinone oxidoreductase, prokaryotes (M00144)
- Citrate cycle, first carbon oxidation, oxaloacetate => 2-oxoglutarate (M00010)
- Citrate cycle, second carbon oxidation, 2-oxoglutarate => oxaloacetate (M00011)
- Glycolysis, core module involving three-carbon compounds (M00002)
- PRPP biosynthesis, ribose-5P => PRPP (M00005)
- NAD biosynthesis, aspartate => quinolinate => NAD (M00115)
- Glutathione biosynthesis, glutamate => glutathione (M00118)
- Citrate cycle (TCA cycle, Krebs cycle) (M00009)
- Proline biosynthesis, glutamate => proline (M00015)
- Lysine biosynthesis, succinyl-DAP pathway, aspartate => lysine (M00016)
- Threonine biosynthesis, aspartate => homoserine => threonine (M00018)
- Coenzyme A biosynthesis, pantothenate => CoA (M00120)
- Heme biosynthesis, plants and bacteria, glutamate => heme (M00121)
- Cobalamin biosynthesis, cobyrinate a,c-diamide => cobalamin (M00122)
- Biotin biosynthesis, pimeloyl-ACP/CoA => biotin (M00123)
- Propanoyl-CoA metabolism, propanoyl-CoA => succinyl-CoA (M00741)
- Cytochrome bc1 complex respiratory unit (M00151)
- Glycine cleavage system (M00621)
- Sulfur oxidation, SOX system, thiosulfate => sulfate (M00595)
- Isoleucine biosynthesis, threonine => 2-oxobutanoate => isoleucine (M00570)
- Pimeloyl-ACP biosynthesis, BioC-BioH pathway, malonyl-ACP => pimeloyl-ACP (M00572)
- F-type ATPase, prokaryotes and chloroplasts (M00157)
- Leucine biosynthesis, 2-oxoisovalerate => 2-oxoisocaproate (M00432)
- Fatty acid biosynthesis, initiation (M00082)
- Fatty acid biosynthesis, elongation (M00083)
- Pyruvate oxidation, pyruvate => acetyl-CoA (M00307)
- Phosphatidylethanolamine (PE) biosynthesis, PA => PS => PE (M00093)
- CAM (Crassulacean acid metabolism), light (M00169)
- Nitrogen fixation, nitrogen => ammonia (M00175)
- dTDP-L-Rha biosynthesis, Glc-1P => dTDP-L-Rha (M00793)
- Glycogen biosynthesis, glucose-1P => glycogen/starch (M00854)
- Lipoic acid biosynthesis, plants and bacteria, octanoyl-ACP => dihydrolipoyl-E2/H (M00881)
- UDP-GlcNAc biosynthesis, prokaryotes, Fru-6P => UDP-GlcNAc (M00909)
- UDP-MurNAc biosynthesis, Fru-6P => UDP-MurNAc (M00995)
- GDP-L-Fuc biosynthesis, GDP-Man => GDP-L-Fuc (M01016)
- PreQ1 biosynthesis, GTP => 7-Aminomethyl-7-deazaguanine (M00988)
- UDP-Xyl/L-Ara biosynthesis, UDP-Glc => UDP-Xyl => UDP-L-Ala (M00997)
- UDP-GlcA/GalA biosynthesis, UDP-Glc => UDP-GlcA => UDP-GalA (M00999)
- GDP-D-Rha4N biosynthesis, Fru-6P => GDP-D-Rha4N (M01006)
- Sulfide oxidation, sulfide => sulfur (M00985)
- GDP-Man biosynthesis, Fru-6P => GDP-Man (M01000)
